Path2Models BMID000000141760: Toluene degradation
Organism: Escherichia coli (strain ATCC 8739 / DSM 1576 / Crooks)
5 reactions and 7 genes.
The model assigns no subsystems; reactions are grouped by the KEGG pathway of their KEGG reaction, so a group may be only a fragment of its pathway. Arrows are two-way because the pipeline did not curate directions.

1. dienelactone hydrolase, EC 3.1.1.45
   H2O + 3-Chloro-2-methyldienelactone <=> H(+) + 3-chloro-2-methyl-maleylacetate  (intracellular)
   Genes: EcolC_4178

2. dienelactone hydrolase, EC 3.1.1.-, 3.1.1.45
   H2O + 2-chloro-5-methyl-dienelactone <=> H(+) + 2-chloro-5-methyl-maleylacetate  (intracellular)
   Genes: EcolC_4178

3. Toluene,NADPH:oxogen oxidoreductase (3-hydroxylating), EC 1.14.13.-
   H2O + 3-phenylphenol + NADP(+) <=> H(+) + dioxygen + NADPH + toluene  (intracellular)
   Genes: EcolC_2918

4. toluene,NADH:oxygen oxidoreductase (1,2-hydroxylating), EC 1.14.12.11
   H(+) + NADH(2-) + dioxygen + toluene <=> toluene-cis-1,2-dihydrodiol + NAD(+)  (intracellular)
   Genes: EcolC_1135 or EcolC_1137

5. R05599, EC 4.2.1.-
   H2O + (E)-2-benzylidenesuccinyl-CoA(5-) <=> 2-carboxymethyl-3-hydroxyphenylpropionyl-CoA  (intracellular)
   Genes: MetaCyc_GI3G_2307_MONOMER or MetaCyc_GI3G_2314_MONOMER or MetaCyc_GI3G_3889_MONOMER

Genes: EcolC_1135, EcolC_1137, EcolC_4178, EcolC_2918, MetaCyc_GI3G_2307_MONOMER, MetaCyc_GI3G_2314_MONOMER, MetaCyc_GI3G_3889_MONOMER